One subsystem of EMBL GEMs Catenibacterium mitsuokai DSM 15897, a genome-scale metabolic model of Catenibacterium mitsuokai DSM 15897: 66 reactions and 49 genes.
The model file names no subsystems; reactions are grouped by the subsystem or pathway that their identifiers have in BiGG, VMH, KEGG or MetaCyc, so a group may be only a fragment of its pathway.

- 4-amino-4-deoxychorismate -> 4-Aminobenzoate + H+ + Pyruvate in the cytosol. 4-aminobenzoate synthase (EC 4.1.3.38), encoded by mltG.
- Glyceraldehyde 3-phosphate + H+ + Pyruvate -> CO2 + 1-deoxy-D-xylulose 5-phosphate in the cytosol. 1-deoxy-D-xylulose 5-phosphate synthase (EC 2.2.1.7), encoded by dxs.
- 1-deoxy-D-xylulose 5-phosphate + H+ + NADPH -> 2-C-methyl-D-erythritol 4-phosphate + NADP+ in the cytosol. 1-deoxy-D-xylulose reductoisomerase (EC 1.1.1.267), encoded by NQ499_RS07515.
- 2-C-methyl-D-erythritol 4-phosphate + CTP + H+ -> 4-(cytidine 5'-diphospho)-2-C-methyl-D-erythritol + Diphosphate in the cytosol. 2-C-methyl-D-erythritol 4-phosphate cytidylyltransferase (EC 2.7.7.60), encoded by ispD.
- 4-(cytidine 5'-diphospho)-2-C-methyl-D-erythritol + ATP -> 2-phospho-4-(cytidine 5'-diphospho)-2-C-methyl-D-erythritol + ADP + H+ in the cytosol. 4-(cytidine 5'-diphospho)-2-C-methyl-D-erythritol kinase (EC 2.7.1.148), encoded by ispE.
- 2-phospho-4-(cytidine 5'-diphospho)-2-C-methyl-D-erythritol -> 2-C-methyl-D-erythritol 2,4-cyclodiphosphate + CMP in the cytosol. 2-C-methyl-D-erythritol 2,4-cyclodiphosphate synthase (EC 4.6.1.12), encoded by ispF.
- 2-C-methyl-D-erythritol 2,4-cyclodiphosphate + NADH -> 1-hydroxy-2-methyl-2-(E)-butenyl 4-diphosphate + H2O + NAD+ in the cytosol. 2C-methyl-D-erythritol 2,4 cyclodiphosphate dehydratase, encoded by ispG.
- H+ + 1-hydroxy-2-methyl-2-(E)-butenyl 4-diphosphate + NADH -> Dimethylallyl diphosphate + H2O + NAD+ in the cytosol. 1-hydroxy-2-methyl-2-(E)-butenyl 4-diphosphate reductase (dmpp) (EC 1.17.1.2), encoded by NQ499_RS06085 or NQ499_RS11220.
- Dimethylallyl diphosphate + Isopentenyl diphosphate -> Geranyl diphosphate + Diphosphate in the cytosol. Dimethylallyltranstransferase (EC 2.5.1.1), encoded by NQ499_RS07330.
- Geranyl diphosphate + Isopentenyl diphosphate -> Farnesyl diphosphate + Diphosphate in the cytosol. Geranyltranstransferase (EC 2.5.1.10), encoded by NQ499_RS07330.
- Farnesyl diphosphate + 5 Isopentenyl diphosphate -> All-trans-Octaprenyl diphosphate + 5 Diphosphate in the cytosol. Octaprenyl pyrophosphate synthase (EC 2.5.1.90), no gene assigned.
- 1,4-Dihydroxy-2-naphthoate + All-trans-Octaprenyl diphosphate -> 2-Demethylmenaquinone 8 + CO2 + H+ + Diphosphate in the cytosol. 1,4-dihydroxy-2-naphthoate octaprenyltransferase, no gene assigned.
- H+ + 1-hydroxy-2-methyl-2-(E)-butenyl 4-diphosphate + NADH -> H2O + Isopentenyl diphosphate + NAD+ in the cytosol. 1-hydroxy-2-methyl-2-(E)-butenyl 4-diphosphate reductase (ipdp) (EC 1.17.1.2), encoded by NQ499_RS06085 or NQ499_RS11220.
- ATP + L-Cysteine + 1-deoxy-D-xylulose 5-phosphate + L-Tyrosine -> 4-Methyl-5-(2-phosphoethyl)-thiazole + L-Alanine + AMP + CO2 + H+ + H2O + Diphosphate + 4-Hydroxy-benzyl alcohol in the cytosol. Thiazole phosphate synthesis, encoded by NQ499_RS00545 and thiI.
- 2-Methyl-4-amino-5-hydroxymethylpyrimidine diphosphate + 4-Methyl-5-(2-phosphoethyl)-thiazole + H+ -> Diphosphate + Thiamin monophosphate in the cytosol. Thiamine-phosphate diphosphorylase (EC 2.5.1.3), encoded by thiD.
- ATP + Thiamin monophosphate -> ADP + Thiamine diphosphate in the cytosol. Thiamine-phosphate kinase (EC 2.7.4.16), no gene assigned.
- 2 H2O + Thiamine diphosphate -> H+ + 2 Phosphate + Thiamin in the cytosol. Acidphosphatase (EC 3.1.3.2), no gene assigned.
- 5-amino-1-(5-phospho-D-ribosyl)imidazole + H2O + NAD+ -> 4-Amino-2-methyl-5-phosphomethylpyrimidine + 2 Formate + 3 H+ + NADH in the cytosol. 4-amino-2-methyl-5-phosphomethylpyrimidine synthetase, encoded by thiC.
- 4-Amino-2-methyl-5-phosphomethylpyrimidine + ATP -> 2-Methyl-4-amino-5-hydroxymethylpyrimidine diphosphate + ADP in the cytosol. Phosphomethylpyrimidine kinase (EC 2.7.4.7), encoded by thiD.
- 2-Methyl-4-amino-5-hydroxymethylpyrimidine diphosphate + H2O -> 4-Amino-2-methyl-5-phosphomethylpyrimidine + H+ + Phosphate in the cytosol. 2-Methyl-4-amino-5-hydroxymethylpyrimidine diphosphatase, encoded by WP_006507222.1.
- L-Aspartate + Ubiquinone-8 -> H+ + Iminoaspartate + Ubiquinol-8 in the cytosol. L-aspartate oxidase, no gene assigned.
- Dihydroxyacetone phosphate + Iminoaspartate -> 2 H2O + Phosphate + Quinolinate in the cytosol. Quinolinate synthase (EC 2.5.1.72), encoded by nadA.
- 2 H+ + 5-Phospho-alpha-D-ribose 1-diphosphate + Quinolinate -> CO2 + Nicotinate D-ribonucleotide + Diphosphate in the cytosol. Nicotinate-nucleotide diphosphorylase (carboxylating) (EC 2.4.2.19), no gene assigned.
- GTP + H2O -> Cyclic pyranopterin monophosphate + Diphosphate in the cytosol. Cyclic pyranopterin monophosphate synthase (EC 4.1.99.18), encoded by (moaC and moaA) or (moaC and NQ499_RS04640).
- Cyclic pyranopterin monophosphate + Cu2+ + 2 MoaD Protein with thiocarboxylate -> 5 H+ + 2 MoaD Protein with carboxylate + Molybdopterin in the cytosol. Molybdopterin synthase, no gene assigned.
- ATP + H+ + MoaD Protein with carboxylate -> MoaD Protein with bound AMP + Diphosphate in the cytosol. Molybdopterin synthase sulfurylase, encoded by NQ499_RS00545.
- IscS with bound sulfur + MoaD Protein with bound AMP + NADH -> AMP + IscS sulfur acceptor protein + MoaD Protein with thiocarboxylate + NAD+ in the cytosol. MoaD sulfuration (nadh, assumed), no gene assigned.
- L-Cysteine + IscS sulfur acceptor protein -> L-Alanine + IscS with bound sulfur in the cytosol. ISC Cysteine desulfuration, encoded by NQ499_RS04030.
- ATP + H+ + Molybdopterin -> Adenylated molybdopterin + Diphosphate in the cytosol. Molybdopterin adenylyltransferase (EC 2.7.7.75), encoded by NQ499_RS08610.
- 2 H+ + Molybdate + Adenylated molybdopterin -> AMP + Cu2+ + H2O + Molybdenum cofactor in the cytosol. Molybdenum cofactor synthase, no gene assigned.
- CTP + H+ + Molybdenum cofactor -> Molybdopterin cytosine dinucleotide + Diphosphate in the cytosol. Molybdopterin cytidine dinucleotide synthase, no gene assigned.
- ATP + Dihydropteroate + L-Glutamate -> ADP + 7,8-Dihydrofolate + H+ + Phosphate in the cytosol. Dihydrofolate synthase (EC 6.3.2.17), encoded by NQ499_RS05075.
- 7,8-Dihydrofolate + H+ + NADPH <-> NADP+ + 5,6,7,8-Tetrahydrofolate in the cytosol. Dihydrofolate reductase (EC 1.5.1.3), encoded by NQ499_RS09970.
- GTP + H2O -> 2-Amino-4-hydroxy-6-(erythro-1,2,3-trihydroxypropyl)dihydropteridine triphosphate + Formate + H+ in the cytosol. GTP cyclohydrolase I (EC 3.5.4.16), no gene assigned.
- 2-Amino-4-hydroxy-6-(erythro-1,2,3-trihydroxypropyl)dihydropteridine triphosphate + H2O -> Dihydroneopterin monophosphate + H+ + Diphosphate in the cytosol. Dihydroneopterin triphosphate pyrophosphatase (EC 3.6.1.67), encoded by NQ499_RS11230 or NQ499_RS09620 or recG.
- Dihydroneopterin monophosphate + H2O -> Dihydroneopterin + Phosphate in the cytosol. Dihydroneopterin monophosphate dephosphorylase (EC 3.6.1.-), encoded by NQ499_RS09620 or recG.
- ATP + GTP -> AMP + Guanosine 3'-diphosphate 5'-triphosphate + H+ in the cytosol. GTP diphosphokinase (EC 2.7.6.5), encoded by NQ499_RS05005 or WP_081455800.1.
- Guanosine 3'-diphosphate 5'-triphosphate + H2O -> GTP + Diphosphate in the cytosol. Guanosine 3'-diphosphate 5'-triphosphate 3'-diphosphatase (EC 3.1.7.2), no gene assigned.
- 4-Methyl-5-(2-hydroxyethyl)-thiazole + ATP -> 4-Methyl-5-(2-phosphoethyl)-thiazole + ADP + H+ in the cytosol. Hydroxyethylthiazole kinase (EC 2.7.1.50), encoded by WP_006506796.1.
- 4-Amino-5-hydroxymethyl-2-methylpyrimidine + ATP -> 4-Amino-2-methyl-5-phosphomethylpyrimidine + ADP + H+ in the cytosol. Hydroxymethylpyrimidine kinase (ATP) (EC 2.7.1.49), encoded by thiD.
- 3-Methyl-2-oxobutanoate + H2O + 5,10-Methylenetetrahydrofolate -> 2-Dehydropantoate + 5,6,7,8-Tetrahydrofolate in the cytosol. 3-methyl-2-oxobutanoate hydroxymethyltransferase (EC 2.1.2.11), no gene assigned.
- 2-Dehydropantoate + H+ + NADPH -> NADP+ + (R)-Pantoate in the cytosol. 2-dehydropantoate 2-reductase (EC 1.1.1.169), encoded by ilvC or NQ499_RS06585.
- Beta-Alanine + ATP + (R)-Pantoate -> AMP + H+ + (R)-Pantothenate + Diphosphate in the cytosol. Pantothenate synthase (EC 6.3.2.1), no gene assigned.
- ATP + (R)-Pantothenate -> D-4'-Phosphopantothenate + ADP + H+ in the cytosol. Pantothenate kinase (EC 2.7.1.33), encoded by NQ499_RS07915 or udk.
- D-4'-Phosphopantothenate + CTP + L-Cysteine -> N-((R)-4-Phosphopantothenoyl)-L-cysteine + CMP + H+ + Diphosphate in the cytosol. Phosphopantothenate-cysteine ligase (EC 6.3.2.5), encoded by coaBC.
- N-((R)-4-Phosphopantothenoyl)-L-cysteine + H+ -> CO2 + Pantetheine 4'-phosphate in the cytosol. Phosphopantothenoylcysteine decarboxylase (EC 4.1.1.36), encoded by coaBC.
- ATP + H+ + Pantetheine 4'-phosphate -> Dephospho-CoA + Diphosphate in the cytosol. Pantetheine-phosphate adenylyltransferase (EC 2.7.7.3), encoded by WP_040390128.1.
- ATP + Dephospho-CoA -> ADP + CoA + H+ in the cytosol. Dephospho-CoA kinase (EC 2.7.1.24), encoded by coaE.
- H2O + NAD+ -> AMP + 2 H+ + NMN in the cytosol. NAD diphosphatase (EC 3.6.1.9), encoded by NQ499_RS04620 or ligA.
- ATP + H+ + NMN -> NAD+ + Diphosphate in the cytosol. Nicotinamide-nucleotide adenylyltransferase (EC 2.7.7.18), encoded by WP_040390132.1.
- ATP + NAD+ -> ADP + H+ + NADP+ in the cytosol. NAD kinase (EC 2.7.1.23), encoded by NQ499_RS10680.
- H2O + NAD+ -> ADPribose + H+ + Nicotinamide in the cytosol. NAD nucleosidase (EC 3.5.1.-), no gene assigned.
- H2O + Nicotinamide -> Nicotinate + Ammonium in the cytosol. Nicotinamidase (EC 3.5.1.19), encoded by NQ499_RS07995.
- H2O + NADP+ -> NAD+ + Phosphate in the cytosol. NADP phosphatase (EC 3.1.3.-), no gene assigned.
- ATP + Deamino-NAD+ + Ammonium -> AMP + H+ + NAD+ + Diphosphate in the cytosol. NAD synthase (nh3) (EC 6.3.1.5), encoded by WP_006506384.1 or NQ499_RS12575.
- O-Succinylbenzoyl-CoA -> CoA + 1,4-Dihydroxy-2-naphthoate in the cytosol. Naphthoate synthase (EC 4.1.3.36), no gene assigned.
- ATP + Riboflavin -> ADP + FMN + H+ in the cytosol. Riboflavin kinase (EC 2.7.1.26), encoded by ribF or NQ499_RS00905.
- ATP + FMN + H+ -> FAD + Diphosphate in the cytosol. FMN adenylyltransferase (EC 2.7.7.2), encoded by ribF.
- FMN + H+ + NADH -> Reduced FMN + NAD+ in the cytosol. FMN reductase (EC 1.5.1.42), encoded by NQ499_RS05570.
- ATP + N Ribosylnicotinamide C11H15N2O5 -> ADP + H+ + NMN in the cytosol. Ribosylnicotinamide kinase (EC 2.7.1.22), no gene assigned.
- 4-Hydroxy-L-threonine + ATP -> ADP + H+ + O-Phospho-4-hydroxy-L-threonine in the cytosol. 4-Hydroxy-L-threonine kinase (EC 2.7.1), no gene assigned.
- H2O + O-Phospho-4-hydroxy-L-threonine -> 4-Hydroxy-L-threonine + Phosphate in the cytosol. 4-Hydroxy-L-threonine synthase (EC 4.2.3.1), encoded by thrC.
- H2O + Pyridoxine 5'-phosphate -> Phosphate + Pyridoxine in the cytosol. Pyridoxine 5-phosphate phosphatase (EC 3.1.3.74), encoded by NQ499_RS00675.
- ATP + Pyridoxine -> ADP + H+ + Pyridoxine 5'-phosphate in the cytosol. Pyridoxine kinase (EC 2.7.1.35), no gene assigned.
- ATP + Pyridoxal -> ADP + H+ + Pyridoxal 5'-phosphate in the cytosol. Pyridoxal kinase (EC 2.7.1.35), no gene assigned.
- H2O + Pyridoxal 5'-phosphate -> Phosphate + Pyridoxal in the cytosol. Pyridoxal 5-phosphate phosphatase (EC 3.1.3.74), encoded by NQ499_RS00675 or NQ499_RS02840 or WP_006507222.1.

Subsystem: Cofactor and Prosthetic Group Biosynthesis